AH_model (Danielmoraisg/Master-degree): N-Glycan biosynthesis
Organism: an organism or community that the file does not name
18 reactions and 10 genes.

1. R06259 C3 (DolichylphosphateD-mannose+G10595<=>Dolichylphosphate+G10596) (aabcj), EC 2.4.1.259
   G10617_Dolichyl phosphate D-mannose + G10595 ⇌ G10622_Dolichyl phosphate + G10596  (cytoplasmic)
   Genes: ALG9_KLULA_KLLA0D19404g

2. R06263 C3 (DolichylD-glucosylphosphate+G10598<=>Dolichylphosphate+G10599) (aaabb), EC 2.4.1.265
   G10618_Dolichyl D-glucosyl phosphate + G10598 ⇌ G10622_Dolichyl phosphate + G10599  (cytoplasmic)
   Genes: ALG8_KLLA0F16621g

3. R06264 C3 (DolichylD-glucosylphosphate+G10599<=>Dolichylphosphate+G00008) (aabai), EC 2.4.1.256
   G10618_Dolichyl D-glucosyl phosphate + G10599 ⇌ G00008 + G10622_Dolichyl phosphate  (cytoplasmic)
   Genes: ALG10_KLLA0E15797g

4. R06262 C3 (DolichylD-glucosylphosphate+G00007<=>Dolichylphosphate+G10598) (abiad), EC 2.4.1.267
   G00007 + G10618_Dolichyl D-glucosyl phosphate ⇌ G10622_Dolichyl phosphate + G10598  (cytoplasmic)

5. R05979 C3 (H2O+G00009<=>D-Glucose+G00171) (aagie), EC 3.2.1.106
   C00001 + G00009 ⇌ G00171 + C00031_D-Glucose  (cytoplasmic)
   Genes: CWH41_KLULA_KLLA0E10693g

6. R05981 C3 (H2O+G00010<=>D-Glucose+G00011) (abhbj), EC 3.2.1.84
   C00001 + G00010 ⇌ C00031_D-Glucose + G00011  (cytoplasmic)
   Genes: ROT2_KLULA_KLLA0F09735g

7. R01018 C3 (CTP+Dolichol=>CDP+Dolichylphosphate) (abdbe), EC 2.7.1.108
   C00381_Dolichol + C00063_CTP → C00112_CDP + C00110_Dolichyl phosphate  (cytoplasmic)
   Genes: SEC59_KLULA_KLLA0D11198g

8. R05969 C3 (UDP-N-acetyl-alpha-D-glucosamine+Dolichylphosphate<=>UMP+N-Acetyl-D-glucosaminyldiphosphodolichol) (aabjc), EC 2.7.8.15
   C00043_UDP-N-acetyl-alpha-D-glucosamine + C00110_Dolichyl phosphate ⇌ C00105_UMP + G00001_N-Acetyl-D-glucosaminyldiphosphodolichol  (cytoplasmic)
   Genes: ALG7_KLULA_KLLA0F06776g

9. R01009 C3 (GDP-mannose+Dolichylphosphate=>GDP+DolichylphosphateD-mannose) (abcca), EC 2.4.1.83
   C00096_GDP-mannose + C00110_Dolichyl phosphate → C03862_Dolichyl phosphate D-mannose + C00035_GDP  (cytoplasmic)
   Genes: DPM1_KLULA_KLLA0B03377g

10. R01005 C3 (UDP-glucose+Dolichylphosphate=>UDP+Dolichylbeta-D-glucosylphosphate) (abcda), EC 2.4.1.117
   C00029_UDP-glucose + C00110_Dolichyl phosphate → C00015_UDP + C01246_Dolichyl beta-D-glucosyl phosphate  (cytoplasmic)
   Genes: ALG5_KLULA_KLLA0C16071g

11. R06262 C8 (DolichylD-glucosylphosphate+G00007<=>Dolichylphosphate+G10598) (abgba), EC 2.4.1.267
   G10618_Dolichyl D-glucosyl phosphate + G00007 ⇌ G10598 + G10622_Dolichyl phosphate  (endoplasmic_reticulum)

12. R06263 C8 (DolichylD-glucosylphosphate+G10598<=>Dolichylphosphate+G10599) (abhbc), EC 2.4.1.265
   G10618_Dolichyl D-glucosyl phosphate + G10598 ⇌ G10622_Dolichyl phosphate + G10599  (endoplasmic_reticulum)
   Genes: ALG8_KLLA0F16621g

13. R06259 C8 (DolichylphosphateD-mannose+G10595<=>Dolichylphosphate+G10596) (abhcd), EC 2.4.1.259
   G10595 + G10617_Dolichyl phosphate D-mannose ⇌ G10596 + G10622_Dolichyl phosphate  (endoplasmic_reticulum)
   Genes: ALG9_KLULA_KLLA0D19404g

14. R06264 C8 (DolichylD-glucosylphosphate+G10599<=>Dolichylphosphate+G00008) (abhdc), EC 2.4.1.256
   G10618_Dolichyl D-glucosyl phosphate + G10599 ⇌ G10622_Dolichyl phosphate + G00008  (endoplasmic_reticulum)
   Genes: ALG10_KLLA0E15797g

15. R01004 C3 (Dolichyldiphosphate+H2O=>Dolichylphosphate+Orthophosphate) (abgeb), EC 3.6.1.43
   C00001 + C00621_Dolichyl diphosphate → C00110_Dolichyl phosphate + C00009_Orthophosphate  (cytoplasmic)
   Genes: CAX4_KLULA_KLLA0B05687g

16. R01018 C8 (CTP+Dolichol=>CDP+Dolichylphosphate) (abgih), EC 2.7.1.108
   C00063_CTP + C00381_Dolichol → C00112_CDP + C00110_Dolichyl phosphate  (endoplasmic_reticulum)
   Genes: SEC59_KLULA_KLLA0D11198g

17. R01005 C8 (UDP-glucose+Dolichylphosphate=>UDP+Dolichylbeta-D-glucosylphosphate) (abcde), EC 2.4.1.117
   C00029_UDP-glucose + C00110_Dolichyl phosphate → C00015_UDP + C01246_Dolichyl beta-D-glucosyl phosphate  (endoplasmic_reticulum)
   Genes: ALG5_KLULA_KLLA0C16071g

18. R05980 C8 (H2O+G00171<=>D-Glucose+G00010) (abhai), EC 3.2.1.84
   C00001 + G00171 ⇌ G00010 + C00031_D-Glucose  (endoplasmic_reticulum)
   Genes: ROT2_KLULA_KLLA0F09735g